A KEGG organism pathway
Organism: Novosphingobium sp. Gsoil 351 (Prokaryotes > Bacteria > Alphaproteobacteria > Novosphingobium)
Genes are placed on KEGG's reference pathway by orthology. The organism may not use every step.
Only part of this genome's gene assignments is listed here.

Reactions
5-Oxopentanoate <=> Glutarate. 5-Oxopentanoate + NAD+ + H2O <=> Glutarate + NADH + H+ (R02401, EC 1.2.1.20). Catalysed by succinate-semialdehyde dehydrogenase / glutarate-semialdehyde dehydrogenase: GKE62_05180.
Crotonoyl-CoA => (S)-3-Hydroxybutanoyl-CoA. (S)-3-Hydroxybutanoyl-CoA <=> Crotonoyl-CoA + H2O (R03026, EC 4.2.1.17). Catalysed by enoyl-CoA hydratase: GKE62_07480.
Acetoacetyl-CoA => Acetyl-CoA. 2 Acetyl-CoA <=> CoA + Acetoacetyl-CoA (R00238, EC 2.3.1.9). Catalysed by acetyl-CoA C-acetyltransferase: GKE62_04670, GKE62_04730, GKE62_16820, GKE62_16850.
[Dihydrolipoyllysine-residue succinyltransferase] S-glutaryldihydrolipoyllysine => Glutaryl-CoA. Glutaryl-CoA + Enzyme N6-(dihydrolipoyl)lysine <=> CoA + [Dihydrolipoyllysine-residue succinyltransferase] S-glutaryldihydrolipoyllysine (R02571, EC 2.3.1.61). Catalysed by 2-oxoglutarate dehydrogenase E2 component (dihydrolipoamide succinyltransferase): odhB (GKE62_06830).
Enzyme N6-(dihydrolipoyl)lysine => Enzyme N6-(lipoyl)lysine. Enzyme N6-(dihydrolipoyl)lysine + NAD+ <=> Enzyme N6-(lipoyl)lysine + NADH + H+ (R07618, EC 1.8.1.4). Catalysed by dihydrolipoyl dehydrogenase: lpdA (GKE62_00960), lpdA (GKE62_06835).
4-Trimethylammoniobutanal => 4-Trimethylammoniobutanoate. 4-Trimethylammoniobutanal + NAD+ + H2O <=> 4-Trimethylammoniobutanoate + NADH + H+ (R03283, EC 1.2.1.3). Catalysed by aldehyde dehydrogenase (NAD+): GKE62_01785, GKE62_06350, GKE62_08685, GKE62_13165, GKE62_14015.

The pathway described above: Lysine degradation - Novosphingobium sp. Gsoil 351
KEGG pathway nog00310
Class: Metabolism > Amino acid metabolism
